A KEGG organism pathway
Organism: Arthrobacter sp. Helios (Prokaryotes > Bacteria > Actinomycetota > Arthrobacter)
Projected from a reference pathway through KEGG orthologs, so not all of it need apply to this organism.
Only part of this genome's gene assignments is listed here.

## Reaction sequence 1
1) L-Serine <=> O-Acetyl-L-serine. L-Serine + Acetyl-CoA <=> O-Acetyl-L-serine + CoA (R00586, EC 2.3.1.30). Catalysed by serine O-acetyltransferase: cysE (ArtHe_07960).
2) O-Acetyl-L-serine + Hydrogen sulfide => L-Cysteine. O-Acetyl-L-serine + Hydrogen sulfide <=> L-Cysteine + Acetate (R00897, EC 2.5.1.47). Catalysed by cysteine synthase: cysK (ArtHe_07955).

## Reaction sequence 2 (genes listed for only part of it)
1) L-Methionine => S-Adenosyl-L-methionine. Orthophosphate + Diphosphate + S-Adenosyl-L-methionine <=> ATP + L-Methionine + H2O (R00177, EC 2.5.1.6). Catalysed by S-adenosylmethionine synthetase: metK (ArtHe_06745).
2) S-Adenosyl-L-methionine => S-Adenosyl-L-homocysteine. Reaction R04858.
3) S-Adenosyl-L-homocysteine => L-Homocysteine. S-Adenosyl-L-homocysteine + H2O <=> Adenosine + L-Homocysteine (R00192, EC 3.13.2.1). Catalysed by adenosylhomocysteinase: ahcY (ArtHe_02430).
4) L-Serine + L-Homocysteine => L-Cystathionine. Reaction R01290.

## Further reactions
* 4-Phospho-L-aspartate => L-Aspartate 4-semialdehyde. L-Aspartate 4-semialdehyde + Orthophosphate + NADP+ <=> 4-Phospho-L-aspartate + NADPH + H+ (R02291, EC 1.2.1.11). Catalysed by aspartate-semialdehyde dehydrogenase: asd (ArtHe_10805).
* O-Succinyl-L-homoserine => L-Cystathionine. O-Succinyl-L-homoserine + L-Cysteine <=> L-Cystathionine + Succinate (R03260, EC 2.5.1.48). Catalysed by cystathionine gamma-synthase: ArtHe_10910.
* L-Homoserine => O-Phospho-L-homoserine. ATP + L-Homoserine <=> ADP + O-Phospho-L-homoserine (R01771, EC 2.7.1.39). Catalysed by homoserine kinase: thrB (ArtHe_08990).
* O-Acetyl-L-homoserine => L-Homocysteine. O-Acetyl-L-homoserine + Thiosulfate + Thioredoxin + H+ <=> L-Homocysteine + Sulfite + Thioredoxin disulfide + Acetate (R02026). Catalysed by cystathionine gamma-synthase: ArtHe_10910.
* O-Acetyl-L-homoserine => L-Cystathionine. O-Acetyl-L-homoserine + L-Cysteine <=> L-Cystathionine + Acetate (R03217, EC 2.5.1.48). Catalysed by cystathionine gamma-synthase: ArtHe_10910.
* O-Succinyl-L-homoserine => 2-Oxobutanoate. O-Succinyl-L-homoserine + H2O <=> 2-Oxobutanoate + Succinate + Ammonia (R00999, EC 2.5.1.48). Catalysed by cystathionine gamma-synthase: ArtHe_10910.
* 2-Oxobutanoate <=> (S)-2-Aminobutanoate. (S)-2-Aminobutanoate + 2-Oxoglutarate <=> 2-Oxobutanoate + L-Glutamate (R10991, EC 2.6.1.42). Catalysed by branched-chain amino acid aminotransferase: ArtHe_08515.
* O-Succinyl-L-homoserine => L-Homocysteine. O-Succinyl-L-homoserine + Hydrogen sulfide <=> L-Homocysteine + Succinate (R01288, EC 2.5.1.48). Catalysed by cystathionine gamma-synthase: ArtHe_10910.
* 3-Sulfino-L-alanine => 3-Sulfinylpyruvate. 3-Sulfino-L-alanine + 2-Oxoglutarate <=> 3-Sulfinylpyruvate + L-Glutamate (R02619, EC 2.6.1.1). Catalysed by aspartate aminotransferase: ArtHe_03500.
* Mercaptopyruvate => Pyruvate. Mercaptopyruvate + Thioredoxin <=> Hydrogen sulfide + Pyruvate + Thioredoxin disulfide (R03105, EC 2.8.1.2). Catalysed by thiosulfate/3-mercaptopyruvate sulfurtransferase: ArtHe_05020, ArtHe_09085.
* L-Cysteine <=> Mercaptopyruvate. L-Cysteine + 2-Oxoglutarate <=> Mercaptopyruvate + Glutamate (R00896, EC 2.6.1.1). Catalysed by aspartate aminotransferase: ArtHe_03500.
* L-Cysteate <=> 3-Sulfopyruvate. L-Cysteate + 2-Oxoglutarate <=> 3-Sulfopyruvate + L-Glutamate (R02433, EC 2.6.1.1). Catalysed by aspartate aminotransferase: ArtHe_03500.
* O-Phospho-L-serine <=> 3-Phosphonooxypyruvate. O-Phospho-L-serine + 2-Oxoglutarate <=> 3-Phosphonooxypyruvate + L-Glutamate (R04173, EC 2.6.1.52). Catalysed by phosphoserine aminotransferase: serC (ArtHe_00455).
* 3-Phosphonooxypyruvate <=> 3-Phospho-D-glycerate. 3-Phospho-D-glycerate + NAD+ <=> 3-Phosphonooxypyruvate + NADH + H+ (R01513, EC 1.1.1.95). Catalysed by D-3-phosphoglycerate dehydrogenase / 2-oxoglutarate reductase: serA (ArtHe_08570).
* O-Phospho-L-serine => L-Cysteine. O-Phospho-L-serine + Hydrogen sulfide <=> L-Cysteine + Orthophosphate (R07274, EC 2.5.1.47). Catalysed by cysteine synthase: cysK.

Name of this pathway: Cysteine and methionine metabolism - Arthrobacter sp. Helios
KEGG pathway artl00270
Class: Metabolism > Amino acid metabolism

Cysteine and methionine are sulfur-containing amino acids. Cysteine is synthesized from serine through different pathways in different organism groups. In bacteria and plants, cysteine is converted from serine (via acetylserine) by transfer of hydrogen sulfide. In animals, methionine-derived homocysteine is used as sulfur source and its condensation product with serine (cystathionine) is converted to cysteine. Cysteine is metabolized to pyruvate in multiple routes. Methionine is an essential amino acid, which animals cannot synthesize. In bacteria and plants, methionine is synthesized from aspartate. S-Adenosylmethionine (SAM), synthesized from methionine and ATP, is a methyl group donor in many important transfer reactions including DNA methylation for regulation of gene expression. SAM may also be used to regenerate methionine in the methionine salvage pathway.

## Modules complete in this genome
* Cysteine biosynthesis, serine => cysteine (M00021)
